Achromobacter xylosoxidans GCA_001299035.1 (cristalzucsd/Achromobacter_xylosoxidans): genome-scale metabolic model of Achromobacter xylosoxidans
File GCA_001299035.mat in the GitHub repository cristalzucsd/Achromobacter_xylosoxidans.

The model has 2112 reactions, 1765 metabolites and 1165 genes. Metabolites by compartment: cytoplasm 1009, periplasm 394, extracellular 362.
The model file names no subsystems; reactions are grouped by the subsystem or pathway that their identifiers have in BiGG, VMH, KEGG or MetaCyc, so a group may be only a fragment of its pathway.

Subsystems (reactions, genes):
- Exchange and demand reactions: 356, 0
- Transport, Inner Membrane: 252, 217
- Cofactor and Prosthetic Group Biosynthesis: 190, 153
- Alternate Carbon Metabolism: 168, 152
- Glycerophospholipid metabolism: 158, 30
- Nucleotide Salvage Pathway: 126, 59
- Cell Envelope Biosynthesis: 113, 66
- Transport, Outer Membrane Porin: 92, 38
- Inorganic Ion Transport and Metabolism: 77, 48
- Membrane Lipid Metabolism: 43, 40
- Lipopolysaccharide Biosynthesis / Recycling: 40, 33
- Transport: 40, 3
- Arginine and proline metabolism: 35, 32
- Murein Recycling: 32, 24
- Oxidative Phosphorylation: 30, 71
- Transport, Outer Membrane: 30, 14
- Purine and Pyrimidine Biosynthesis: 27, 22
- Tyrosine, Tryptophan, and Phenylalanine Metabolism: 22, 39
- Glycolysis / Gluconeogenesis: 19, 24
- Reactions with no subsystem: 19, 9
- Glycine and Serine Metabolism: 18, 31
- Threonine and Lysine Metabolism: 18, 21
- Methionine Metabolism: 18, 21
- Valine, leucine, and isoleucine metabolism: 16, 21
- Nitrogen metabolism: 16, 17
- Histidine metabolism: 14, 18
- Murein Biosynthesis: 14, 11
- Cysteine Metabolism: 13, 31
- Citric Acid Cycle: 11, 23
- Pentose phosphate pathway: 11, 11
- Pyruvate metabolism: 10, 12
- Alanine and Aspartate Metabolism: 9, 8
- Folate Metabolism: 8, 18
- Metabolite Repair: 8, 2
- Anaplerotic Reactions: 7, 10
- Glutamate metabolism: 6, 12
- Intracellular demand: 6, 0
- Methylglyoxal Metabolism: 5, 7
- Glyoxylate Metabolism: 5, 5
- Tyrosine metabolism: 4, 4
- Amino Acid Metabolism: 4, 0
- Valine, leucine and isoleucine degradation: 3, 7
- ROS Detoxification: 2, 5
- Alternate Carbon: 2, 1
- Biomass and maintenance functions: 2, 2
- Butanoate metabolism: 1, 2
- Nucleotides and nucleic acids: 1, 1
- Glycine, serine and threonine metabolism: 1, 1
- Alternate Carbon and Nitrogen source, Amines and Polyamines Metabolism: 1, 1
- Sulfite metabolism: 1, 1
- Other Amino Acid Metabolism: 1, 3
- Selenoamino acid metabolism: 1, 1
- Cofactor and Prosthetic Group Metabolism: 1, 7
- Iron uptake and metabolism: 1, 1
- Benzoate degradation: 1, 9
- Glutathione metabolism: 1, 1
- Terpenoid backbone biosynthesis: 1, 1
- Riboflavin metabolism: 1, 1

Biomass reaction E. coli biomass objective function (iML1515) - core - with 75.37 GAM estimate: 0.000714625 10-Formyltetrahydrofolate [cytoplasm] + 0.000714625 Pyridoxal 5'-phosphate [cytoplasm] + 0.000492846 Two disacharide linked murein units, tripeptide crosslinked tetrapeptide (A2pm->D-ala) (middle of chain) [periplasm] + 0.192098 L-Threonine [cytoplasm] + 0.000714625 Reduced glutathione [cytoplasm] + 0.000714625 Thiamine diphosphate [cytoplasm] + 0.000255337 Nickel [cytoplasm] + 0.000546247 Manganese [cytoplasm] + 2.24322e-05 Molybdopterin guanine dinucleotide [cytoplasm] + 0.000714625 Siroheme [cytoplasm] + 0.279582 L-Serine [cytoplasm] + 0.176177 CTP [cytoplasm] + 0.000894083 Acetyl-CoA [cytoplasm] + 0.237993 L-Arginine [cytoplasm] + 0.315858 L-Aspartate [cytoplasm] + 0.00109567 Two linked disacharide tripeptide murein units (uncrosslinked, middle of chain) [periplasm] + 0.000714625 5-Methyltetrahydrofolate [cytoplasm] + 0.00586762 Nicotinamide adenine dinucleotide [cytoplasm] + 0.00685773 Magnesium [cytoplasm] + 0.438244 L-Methionine [cytoplasm] + 0.010287 Ammonium [cytoplasm] + 0.000714625 Chorismate [cytoplasm] + 0.000269566 Zinc [cytoplasm] + 0.000714625 Ubiquinol-8 [cytoplasm] + 0.550902 L-Tyrosine [cytoplasm] + 0.0116256 L-Cysteine [cytoplasm] + 0.000714625 S-Adenosyl-L-methionine [cytoplasm] + 0.280834 L-Tryptophan [cytoplasm] + 0.111063 L-Lysine [cytoplasm] + 75.4606 ATP [cytoplasm] + 0.000714625 5,6,7,8-Tetrahydrofolate [cytoplasm] + 0.0197853 DTTP [cytoplasm] + 0.126409 Phosphatidylethanolamine (dihexadecanoyl, n-C16:0) [periplasm] + 0.0303372 Phosphatidylglycerol (dihexadecanoyl, n-C16:0) [periplasm] + 0.302691 Glycogen [cytoplasm] + 0.0417704 DCTP [cytoplasm] + 0.00842653 Cardiolipin (tetrahexadecanoyl, n-C16:0) [periplasm] + 0.000282021 Cardiolipin (tetraoctadec-11-enoyl, n-C18:1) [periplasm] + 0.00423127 Phosphatidylethanolamine (dioctadec-11-enoyl, n-C18:1) [periplasm] + 1.97629e-05 Co2+ [cytoplasm] + 0.0834495 UTP [cytoplasm] + 0.154303 Potassium [cytoplasm] + 0.00530832 Fe2+ [cytoplasm] + 0.0197611 DATP [cytoplasm] + 0.00143246 Nicotinamide adenine dinucleotide phosphate [cytoplasm] + 0.169985 L-Glutamate [cytoplasm] + 0.385286 L-Isoleucine [cytoplasm] + 0.000714625 Heme O [cytoplasm] + 0.00438347 Two linked disacharide tetrapeptide murein units (uncrosslinked, middle of chain) [periplasm] + 0.0839953 L-Glutamine [cytoplasm] + 0.00101551 Phosphatidylglycerol (dioctadec-11-enoyl, n-C18:1) [periplasm] + 0.00617235 Iron (Fe3+) [cytoplasm] + 2.24322e-05 Molybdopterin cytosine dinucleotide [cytoplasm] + 0.166992 L-Alanine [cytoplasm] + 0.537977 L-Phenylalanine [cytoplasm] + 0.000714625 5,10-Methylenetetrahydrofolate [cytoplasm] + 0.000560476 Copper [cytoplasm] + 0.000176253 Undecaprenyl diphosphate [cytoplasm] + 0.0152015 KDO(2)-lipid IV(A) [extracellular] + 70.457 H2O [cytoplasm] + 0.00411464 Calcium [cytoplasm] + 0.0813022 Glycine [cytoplasm] + 9.93425e-05 Malonyl CoA [cytoplasm] + 0.00443805 Two disacharide linked murein units, tetrapeptide corsslinked tetrapeptide (A2pm->D-ala) (middle of chain) [periplasm] + 0.00411464 Chloride [cytoplasm] + 0.00802618 Phosphatidylethanolamine (dihexadec-9enoyl, n-C16:1) [periplasm] + 0.00822014 L-Histidine [cytoplasm] + 2.05534e-05 [2Fe-2S] iron-sulfur cluster [cytoplasm] + 0.000714625 Riboflavin [cytoplasm] + 0.00192628 Phosphatidylglycerol (dihexadec-9-enoyl, n-C16:1) [periplasm] + 0.00342926 Sulfate [cytoplasm] + 0.106617 Putrescine [cytoplasm] + 0.17603 GTP [cytoplasm] + 6.4092e-06 Biotin [cytoplasm] + 0.000714625 Protoheme [cytoplasm] + 0.00107354 Nicotinamide adenine dinucleotide phosphate - reduced [cytoplasm] + 0.241178 L-Valine [cytoplasm] + 0.319096 L-Proline [cytoplasm] + 5.53361e-06 Molybdate [cytoplasm] + 0.000205534 [4Fe-4S] iron-sulfur cluster [cytoplasm] + 0.000144207 Nicotinamide adenine dinucleotide - reduced [cytoplasm] + 0.00184585 Coenzyme A [cytoplasm] + 0.192098 L-Asparagine [cytoplasm] + 0.315858 L-Leucine [cytoplasm] + 0.00054824 Three disacharide linked murein units (tetrapeptide crosslinked tetrapeptide (A2pm->D-ala) & tetrapeptide corsslinked tetrapeptide (A2pm->D-ala)) (middle of chain) [periplasm] + 0.0417354 DGTP [cytoplasm] + 0.000714625 Flavin adenine dinucleotide oxidized [cytoplasm] + 0.000314051 Succinyl-CoA [cytoplasm] + 0.000535079 Cardiolipin (tetrahexadec-9-enoyl, n-C16:1) [periplasm] => 75.3772 H+ [cytoplasm] + 75.3772 ADP [cytoplasm] + 75.3741 Phosphate [cytoplasm] + 0.642056 Diphosphate [cytoplasm]

Biomass reaction E. coli biomass objective function (iML1515) - WT - with 75.37 GAM estimate: 0.000223 10-Formyltetrahydrofolate [cytoplasm] + 0.000223 Pyridoxal 5'-phosphate [cytoplasm] + 0.000605 Two disacharide linked murein units, tripeptide crosslinked tetrapeptide (A2pm->D-ala) (middle of chain) [periplasm] + 0.246506 L-Threonine [cytoplasm] + 0.000223 Adenosylcobalamin [cytoplasm] + 0.000223 Reduced glutathione [cytoplasm] + 0.000223 Thiamine diphosphate [cytoplasm] + 0.000307 Nickel [cytoplasm] + 0.000658 Manganese [cytoplasm] + 7e-06 Molybdopterin guanine dinucleotide [cytoplasm] + 0.000223 Siroheme [cytoplasm] + 0.209684 L-Serine [cytoplasm] + 0.129799 CTP [cytoplasm] + 0.000279 Acetyl-CoA [cytoplasm] + 0.28742 L-Arginine [cytoplasm] + 0.234232 L-Aspartate [cytoplasm] + 0.001345 Two linked disacharide tripeptide murein units (uncrosslinked, middle of chain) [periplasm] + 0.000223 5-Methyltetrahydrofolate [cytoplasm] + 0.001787 Nicotinamide adenine dinucleotide [cytoplasm] + 0.008253 Magnesium [cytoplasm] + 0.149336 L-Methionine [cytoplasm] + 0.012379 Ammonium [cytoplasm] + 0.000223 Chorismate [cytoplasm] + 0.000324 Zinc [cytoplasm] + 0.000223 Ubiquinol-8 [cytoplasm] + 0.133993 L-Tyrosine [cytoplasm] + 0.088988 L-Cysteine [cytoplasm] + 0.000223 S-Adenosyl-L-methionine [cytoplasm] + 0.055234 L-Tryptophan [cytoplasm] + 0.333448 L-Lysine [cytoplasm] + 75.5522 ATP [cytoplasm] + 0.000223 5,6,7,8-Tetrahydrofolate [cytoplasm] + 0.024805 DTTP [cytoplasm] + 0.044164 Phosphatidylethanolamine (dihexadecanoyl, n-C16:0) [periplasm] + 0.010599 Phosphatidylglycerol (dihexadecanoyl, n-C16:0) [periplasm] + 0.154187 Glycogen [cytoplasm] + 0.025612 DCTP [cytoplasm] + 0.002944 Cardiolipin (tetrahexadecanoyl, n-C16:0) [periplasm] + 0.00118 Cardiolipin (tetraoctadec-11-enoyl, n-C18:1) [periplasm] + 0.008151 Core oligosaccharide lipid A [extracellular] + 0.017704 Phosphatidylethanolamine (dioctadec-11-enoyl, n-C18:1) [periplasm] + 2.4e-05 Co2+ [cytoplasm] + 0.140101 UTP [cytoplasm] + 0.18569 Potassium [cytoplasm] + 0.006388 Fe2+ [cytoplasm] + 0.024805 DATP [cytoplasm] + 0.000112 Nicotinamide adenine dinucleotide phosphate [cytoplasm] + 0.255712 L-Glutamate [cytoplasm] + 0.006744 Spermidine [cytoplasm] + 0.282306 L-Isoleucine [cytoplasm] + 0.000223 Heme O [cytoplasm] + 0.005381 Two linked disacharide tetrapeptide murein units (uncrosslinked, middle of chain) [periplasm] + 0.255712 L-Glutamine [cytoplasm] + 0.004249 Phosphatidylglycerol (dioctadec-11-enoyl, n-C18:1) [periplasm] + 0.007428 Iron (Fe3+) [cytoplasm] + 7e-06 Molybdopterin cytosine dinucleotide [cytoplasm] + 0.499149 L-Alanine [cytoplasm] + 0.180021 L-Phenylalanine [cytoplasm] + 0.000223 5,10-Methylenetetrahydrofolate [cytoplasm] + 0.000223 2-Demethylmenaquinol 8 [cytoplasm] + 0.000674 Copper [cytoplasm] + 3e-06 Lipoate (protein bound) [cytoplasm] + 5.5e-05 Undecaprenyl diphosphate [cytoplasm] + 70.0288 H2O [cytoplasm] + 0.004952 Calcium [cytoplasm] + 0.595297 Glycine [cytoplasm] + 3.1e-05 Malonyl CoA [cytoplasm] + 0.005448 Two disacharide linked murein units, tetrapeptide corsslinked tetrapeptide (A2pm->D-ala) (middle of chain) [periplasm] + 0.000223 Menaquinol 8 [cytoplasm] + 0.004952 Chloride [cytoplasm] + 0.03435 Phosphatidylethanolamine (dihexadec-9enoyl, n-C16:1) [periplasm] + 0.092056 L-Histidine [cytoplasm] + 2.5e-05 [2Fe-2S] iron-sulfur cluster [cytoplasm] + 0.000223 Riboflavin [cytoplasm] + 0.008244 Phosphatidylglycerol (dihexadec-9-enoyl, n-C16:1) [periplasm] + 0.004126 Sulfate [cytoplasm] + 0.03327 Putrescine [cytoplasm] + 0.209121 GTP [cytoplasm] + 2e-06 Biotin [cytoplasm] + 0.000223 Protoheme [cytoplasm] + 0.000335 Nicotinamide adenine dinucleotide phosphate - reduced [cytoplasm] + 0.411184 L-Valine [cytoplasm] + 0.214798 L-Proline [cytoplasm] + 7e-06 Molybdate [cytoplasm] + 0.000248 [4Fe-4S] iron-sulfur cluster [cytoplasm] + 4.5e-05 Nicotinamide adenine dinucleotide - reduced [cytoplasm] + 0.000168 Coenzyme A [cytoplasm] + 0.234232 L-Asparagine [cytoplasm] + 0.437778 L-Leucine [cytoplasm] + 0.000223 Enterochelin [cytoplasm] + 0.000673 Three disacharide linked murein units (tetrapeptide crosslinked tetrapeptide (A2pm->D-ala) & tetrapeptide corsslinked tetrapeptide (A2pm->D-ala)) (middle of chain) [periplasm] + 0.025612 DGTP [cytoplasm] + 0.000223 Flavin adenine dinucleotide oxidized [cytoplasm] + 9.8e-05 Succinyl-CoA [cytoplasm] + 0.00229 Cardiolipin (tetrahexadec-9-enoyl, n-C16:1) [periplasm] => 75.3772 H+ [cytoplasm] + 75.3772 ADP [cytoplasm] + 75.3732 Phosphate [cytoplasm] + 0.749831 Diphosphate [cytoplasm]